Nucleotide sugar metabolism in Helicobacter pylori Hp H 41
Subsystem of AGORA2 Helicobacter pylori Hp H 41, a genome-scale metabolic model of Helicobacter pylori Hp H 41, version 2.01. It holds 4 reactions and 2 genes.
Reactions are grouped by the subsystem they have in other AGORA2 strains.

reaction | equation | compartment | EC | gene rule | PMID
AGPGT: GTP:alpha-D-glucose-1-phosphate guanylyltransferase | D-Glucose 1-phosphate + GTP + H+ -> GDP-glucose + Diphosphate | cytoplasm | - | AYS59_RS01460 | -
G1PTT: Glucose-1-Phosphate Thymidylyltransferase | dTTP + D-Glucose 1-phosphate + H+ -> dTDP-glucose(2-) + Diphosphate | cytoplasm | 2.7.7.24 | - | -
TDPGDH: DTDPglucose 4, 6-Dehydratase | dTDP-glucose(2-) -> dTDP-4-dehydro-6-deoxy-alpha-D-glucose(2-) + H2O | cytoplasm | 4.2.1.46 | - | -
OGLUAT: UDP-4-amino-4-deoxy-L-arabinose--oxoglutarate aminotransferase | L-glutamate + UDP-4-ketopentose <-> 2-Oxoglutarate + UDP-4-amino-4-deoxy-L-arabinose | cytoplasm | - | WP_000712881.1 | -